AGORA2 Streptococcus parasanguinis FW213: Histidine metabolism
Organism: Streptococcus parasanguinis FW213
7 reactions and 11 genes.

- L-histidine => Ammonium + Urocanate in the cytosol. Histidase (EC 4.3.1.3), encoded by WP_014713825.1 or SPAF_RS08520.
- Water + Urocanate => 4-Imidazolone-5-propanoate in the cytosol. Urocanase (EC 4.2.1.49), encoded by SPAF_RS08490 or WP_003008639.1.
- 4-Imidazolone-5-propanoate + Water => N-Formimidoyl-L-glutamate + proton in the cytosol. Imidazolonepropionase (EC 3.5.2.7), encoded by WP_041826439.1 or SPAF_RS08485.
- N-Formimidoyl-L-glutamate + Water + proton => Formamide + L-glutamate in the cytosol. formimidoylglutamase (EC 3.5.3.8), encoded by SPAF_RS08525 or SPAF_RS00285.
- N-Formimidoyl-L-glutamate + proton + 5,6,7,8-Tetrahydrofolate => 5-Formiminotetrahydrofolate + L-glutamate in the cytosol. Glutamate Formimidoyltransferase (EC 2.1.2.5, 4.3.1.4), no gene assigned.
- proton + L-histidine => Carbon dioxide + Histamine in the cytosol. Histidine Decarboxylase (EC 4.1.1.22, 4.1.1.28), encoded by WP_014713627.1 or SPAF_RS07240.
- Water + N-Formyl-L-aspartate <=> L-aspartate + Formate in the cytosol. N-Formyl-L-aspartate amidohydrolase, encoded by SPAF_RS08255.